filtered-Reactions.tbl (DriesClose/Validation-PaRMMoSaHN): platensimycin biosynthesis
Organism: an organism or community that the file does not name
20 reactions and 4 genes.

1. Succinyl-CoA:acetyl-CoA C-acyltransferase, EC 2.3.1.9, 2.3.1.16
   CoA + 3-Oxoadipyl-CoA => Acetyl-CoA + Succinyl-CoA  (cytosol)
   Genes: EGBHEG_13825 or EGBHEG_24725

2. acetyl-CoA:propanoyl-CoA 2-C-acetyltransferase, EC 2.3.1.9, 2.3.1.16
   Acetyl-CoA + Propionyl-CoA <=> CoA + 2-Methylacetoacetyl-CoA  (cytosol)
   Genes: EGBHEG_13825 or EGBHEG_24725

3. butanoyl-CoA:acetyl-CoA C-butanoyltransferase, EC 2.3.1.9, 2.3.1.16
   Acetyl-CoA + Butyryl-CoA <=> CoA + 3-Oxohexanoyl-CoA  (cytosol)
   Genes: EGBHEG_13825 or EGBHEG_24725

4. Octanoyl-CoA:acetyl-CoA C-acyltransferase, EC 2.3.1.9, 2.3.1.16
   Acetyl-CoA + Octanoyl-CoA <=> CoA + 3-Oxodecanoyl-CoA  (cytosol)
   Genes: EGBHEG_13825 or EGBHEG_24725

5. myristoyl-CoA:acetylCoA C-myristoyltransferase, EC 2.3.1.9, 2.3.1.16
   Acetyl-CoA + Myristoyl-CoA <=> CoA + 3-Oxopalmitoyl-CoA  (cytosol)
   Genes: EGBHEG_13825 or EGBHEG_24725

6. Decanoyl-CoA:acetyl-CoA C-acyltransferase, EC 2.3.1.9, 2.3.1.16
   Acetyl-CoA + Decanoyl-CoA <=> CoA + 3-Oxododecanoyl-CoA  (cytosol)
   Genes: EGBHEG_13825 or EGBHEG_24725

7. Hexanoyl-CoA:acetyl-CoA C-acyltransferase, EC 2.3.1.9, 2.3.1.16
   Acetyl-CoA + Hexanoyl-CoA <=> CoA + 3-Oxooctanoyl-CoA  (cytosol)
   Genes: EGBHEG_13825 or EGBHEG_24725

8. rxn03796, EC 2.3.1.9, 2.3.1.16
   CoA + Benzoyl acetyl-CoA <=> H+ + Acetyl-CoA + Benzoyl-CoA  (cytosol)
   Genes: EGBHEG_13825 or EGBHEG_24725

9. Acyl-CoA:acetyl-CoA C-acyltransferase, EC 2.3.1.9, 2.3.1.16
   Acetyl-CoA + Acyl-CoA <=> CoA + 3-Oxoacyl-CoA  (cytosol)
   Genes: EGBHEG_13825 or EGBHEG_24725

10. Lauroyl-CoA:acetyl-CoA C-acyltransferase, EC 2.3.1.9, 2.3.1.16
   Acetyl-CoA + Lauroyl-CoA <=> CoA + 3-Oxotetradecanoyl-CoA  (cytosol)
   Genes: EGBHEG_13825 or EGBHEG_24725

11. rxn07681, EC 2.3.1.9, 2.3.1.16
   Acetyl-CoA + OPC6-CoA <=> CoA + 3-Oxo-OPC8-CoA  (cytosol)
   Genes: EGBHEG_13825 or EGBHEG_24725

12. rxn07685, EC 2.3.1.9, 2.3.1.16
   Acetyl-CoA + OPC4-CoA <=> CoA + 3-Oxo-OPC6-CoA  (cytosol)
   Genes: EGBHEG_13825 or EGBHEG_24725

13. rxn07689, EC 2.3.1.9, 2.3.1.16
   Acetyl-CoA + (+)-7-Isojasmonic acid CoA <=> CoA + 3-Oxo-OPC4-CoA  (cytosol)
   Genes: EGBHEG_13825 or EGBHEG_24725

14. rxn07727, EC 2.3.1.9, 2.3.1.16
   Acetyl-CoA + (4Z,7Z,10Z,13Z,16Z,19Z)-Docosahexaenoyl-CoA <=> CoA + (6Z,9Z,12Z,15Z,18Z,21Z)-3-Oxotetracosahexa-6,9,12,15,18,21-enoyl-CoA  (cytosol)
   Genes: EGBHEG_13825 or EGBHEG_24725

15. rxn07743, EC 2.3.1.9, 2.3.1.16
   Acetyl-CoA + (4Z,7Z,10Z,13Z,16Z)-Docosapentaenoyl-CoA <=> CoA + (6Z,9Z,12Z,15Z,18Z)-3-Oxotetracosapenta-6,9,12,15,18-enoyl-CoA  (cytosol)
   Genes: EGBHEG_13825 or EGBHEG_24725

16. 7-methyl-3-oxo-6-octenoyl-CoA:acetyl-CoA C-acyltransferase, EC 2.3.1.9, 2.3.1.16
   CoA + 7-Methyl-3-oxo-6-octenoyl-CoA <=> Acetyl-CoA + 5-Methylhex-4-enoyl-CoA  (cytosol)
   Genes: EGBHEG_13825 or EGBHEG_24725

17. 3-methylcrotonyl-CoA:acetyl-CoA C-acyltransferase, EC 2.3.1.9, 2.3.1.16
   CoA + 5-Methyl-3-oxo-4-hexenoyl-CoA <=> H+ + Acetyl-CoA + Dimethylacryloyl-CoA  (cytosol)
   Genes: EGBHEG_13825 or EGBHEG_24725

18. L-Aspartate-4-semialdehyde:NADP+ oxidoreductase (phosphorylating), EC 1.2.1.11
   Phosphate + NADP + L-Aspartate4-semialdehyde <=> H+ + NADPH + 4-Phospho-L-aspartate  (cytosol)
   Genes: EGBHEG_00225 or EGBHEG_25425

19. acetyl-CoA C-acyltransferase, putative / 3-ketoacyl-CoA thiolase, putative, EC 2.3.1.9, 2.3.1.16
   CoA + 3alpha,7alpha-Dihydroxy-5beta-24-oxocholestanoyl-CoA => Propionyl-CoA + Chenodeoxyglycocholoyl-CoA  (cytosol)
   Genes: EGBHEG_13825 or EGBHEG_24725

20. 3-ketoacyl-CoA thiolase, EC 2.3.1.9, 2.3.1.16
   CoA + 3-Oxostearoyl-CoA => H+ + Acetyl-CoA + Palmitoyl-CoA  (cytosol)
   Genes: EGBHEG_13825 or EGBHEG_24725